One subsystem of lane121s003968_megahit (franciscozorrilla/soil_auxo), a genome-scale metabolic model of an organism or community that the file does not name: 5 reactions and 9 genes.
The model file names no subsystems; reactions are grouped by the subsystem or pathway that their identifiers have in BiGG, VMH, KEGG or MetaCyc, so a group may be only a fragment of its pathway.

1. Acyl-CoA dehydrogenase (butanoyl-CoA), EC 1.3.1.44, 1.3.1.9, 1.3.99.2
   Crotonoyl-CoA + H+ + NADH => Butanoyl-CoA + NAD+  (cytosol)
   Genes: k141_146_flag_0_multi_290_9836_len_423401_238 or k141_146_flag_0_multi_290_9836_len_423401_239 or k141_186_flag_0_multi_248_6246_len_680898_598 or k141_186_flag_0_multi_248_6246_len_680898_60 or k141_189_flag_1_multi_289_9910_len_386611_300

2. Acyl-CoA dehydrogenase (hexanoyl-CoA), EC 1.3.1.44
   H+ + Trans-Hex-2-enoyl-CoA + NADH <=> Hexanoyl-CoA (n-C6:0CoA) + NAD+  (cytosol)
   Genes: k141_146_flag_0_multi_290_9836_len_423401_238 or k141_146_flag_0_multi_290_9836_len_423401_239

3. Acyl-CoA dehydrogenase (octanoyl-CoA), EC 1.3.99.3
   NAD+ + Octanoyl-CoA (n-C8:0CoA) <=> H+ + NADH + Trans-Oct-2-enoyl-CoA  (cytosol)
   Genes: k141_146_flag_0_multi_290_9836_len_423401_238 or k141_146_flag_0_multi_290_9836_len_423401_239

4. Fatty acid  CoA ligase  tetradecanoate
   ATP + CoA + Tetradecanoate (n-C14:0) => AMP + Diphosphate + Tetradecanoyl-CoA (n-C14:0CoA)  (cytosol)
   Genes: k141_122_flag_0_multi_269_6496_len_158207_59 or k141_172_flag_0_multi_280_9733_len_876979_750 or k141_186_flag_0_multi_248_6246_len_680898_118 or k141_189_flag_1_multi_289_9910_len_386611_3

5. Acyl-CoA dehydrogenase (tetradecanoyl-CoA), EC 1.3.99.3
   NAD+ + Tetradecanoyl-CoA (n-C14:0CoA) <=> H+ + NADH + Trans-Tetradec-2-enoyl-CoA  (cytosol)
   Genes: k141_146_flag_0_multi_290_9836_len_423401_238 or k141_146_flag_0_multi_290_9836_len_423401_239

Subsystem: Fatty Acid Degradation